# Riboflavin metabolism - Streptococcus pneumoniae Hungary19A 6 (serotype 19A)
KEGG pathway spv00740
Organism: Streptococcus pneumoniae Hungary19A 6 (serotype 19A) (Prokaryotes > Bacteria > Bacilli > Streptococcus)
The steps and any description are KEGG's general ones. This genome's genes are matched to them by orthology.
Class: Metabolism > Metabolism of cofactors and vitamins

Riboflavin biosynthesis, plants and bacteria, GTP => riboflavin/FMN/FAD (module M00125, complete in this genome)
1. GTP => 2,5-Diamino-6-(5-phospho-D-ribosylamino)pyrimidin-4(3H)-one. GTP + 4 H2O <=> Formate + 2,5-Diamino-6-(5-phospho-D-ribosylamino)pyrimidin-4(3H)-one + 2 Orthophosphate (R00425, EC 3.5.4.25). Catalysed by 3,4-dihydroxy 2-butanone 4-phosphate synthase / GTP cyclohydrolase II: SPH_0279.
2. 2,5-Diamino-6-(5-phospho-D-ribosylamino)pyrimidin-4(3H)-one => 5-Amino-6-(5'-phosphoribosylamino)uracil. 2,5-Diamino-6-(5-phospho-D-ribosylamino)pyrimidin-4(3H)-one + H2O <=> 5-Amino-6-(5'-phosphoribosylamino)uracil + Ammonia (R03459, EC 3.5.4.26). Catalysed by diaminohydroxyphosphoribosylaminopyrimidine deaminase / 5-amino-6-(5-phosphoribosylamino)uracil reductase: ribD (SPH_0281).
3. 5-Amino-6-(5'-phosphoribosylamino)uracil => 5-Amino-6-(5'-phospho-D-ribitylamino)uracil. 5-Amino-6-(5'-phospho-D-ribitylamino)uracil + NADP+ <=> 5-Amino-6-(5'-phosphoribosylamino)uracil + NADPH + H+ (R03458, EC 1.1.1.193). Catalysed by diaminohydroxyphosphoribosylaminopyrimidine deaminase / 5-amino-6-(5-phosphoribosylamino)uracil reductase: ribD.
4. 5-Amino-6-(5'-phospho-D-ribitylamino)uracil => 5-Amino-6-(1-D-ribitylamino)uracil. 5-Amino-6-(5'-phospho-D-ribitylamino)uracil + H2O <=> 5-Amino-6-(1-D-ribitylamino)uracil + Orthophosphate (R07280, EC 3.1.3.104). Catalysed by 5-amino-6-(5-phospho-D-ribitylamino)uracil phosphatase: SPH_0402.
5. New starting compound: D-Ribulose 5-phosphate => L-3,4-Dihydroxybutan-2-one 4-phosphate. D-Ribulose 5-phosphate <=> L-3,4-Dihydroxybutan-2-one 4-phosphate + Formate (R07281, EC 4.1.99.12). Catalysed by 3,4-dihydroxy 2-butanone 4-phosphate synthase / GTP cyclohydrolase II: SPH_0279.
6. 5-Amino-6-(1-D-ribitylamino)uracil + L-3,4-Dihydroxybutan-2-one 4-phosphate => 6,7-Dimethyl-8-(D-ribityl)lumazine. 5-Amino-6-(1-D-ribitylamino)uracil + L-3,4-Dihydroxybutan-2-one 4-phosphate <=> 6,7-Dimethyl-8-(D-ribityl)lumazine + 2 H2O + Orthophosphate (R04457, EC 2.5.1.78). Catalysed by 6,7-dimethyl-8-ribityllumazine synthase: ribH (SPH_0278).
7. 6,7-Dimethyl-8-(D-ribityl)lumazine => Riboflavin. 2 6,7-Dimethyl-8-(D-ribityl)lumazine <=> Riboflavin + 5-Amino-6-(1-D-ribitylamino)uracil (R00066, EC 2.5.1.9). Catalysed by riboflavin synthase: ribE (SPH_0280).
8. Riboflavin => FMN. ATP + Riboflavin <=> ADP + FMN (R00549, EC 2.7.1.26). Catalysed by riboflavin kinase / FMN adenylyltransferase: ribF (SPH_1202).
9. FMN => FAD. ATP + FMN <=> Diphosphate + FAD (R00161, EC 2.7.7.2). Catalysed by riboflavin kinase / FMN adenylyltransferase: ribF.

Further reactions
- Dimethylallyl diphosphate => Dimethylallyl phosphate. Dimethylallyl diphosphate + H2O <=> Dimethylallyl phosphate + Orthophosphate (R12896, EC 3.6.1.-). Catalysed by ADP-ribose diphosphatase: SPH_1090.
- Prenol => Dimethylallyl phosphate. Prenol + ATP <=> Dimethylallyl phosphate + ADP (R12897, EC 2.7.1.-). Catalysed by hydroxyethylthiazole kinase: thiM (SPH_0804), SPH_0811.

Modules complete in this genome
- Riboflavin biosynthesis, plants and bacteria, GTP => riboflavin/FMN/FAD (M00125)
